160422_test (tlawrence3/Tasmanian-Devil): Purine and Pyrimidine Biosynthesis
Organism: Saccharomyces cerevisiae S288C
13 reactions and 13 genes.
The model file names no subsystems; reactions are grouped by the subsystem or pathway that their identifiers have in BiGG, VMH, KEGG or MetaCyc, so a group may be only a fragment of its pathway.

reaction | equation | compartment | EC | gene rule | PMID
Adenylosuccinate lyase | S 2 5 Amino 1 5 phospho D ribosyl imidazole 4 carboxamidosuccinate <-> 5 Amino 1 5 Phospho D ribosyl imidazole 4 carboxamide + Fumarate | cytosol | 4.3.2.2 | ADE13 | -
Phosphoribosylaminoimidazolecarboxamide formyltransferase | 10_Formyltetrahydrofolate + 5 Amino 1 5 Phospho D ribosyl imidazole 4 carboxamide <-> 5 Formamido 1 5 phospho D ribosyl imidazole 4 carboxamide + 5 6 7 8 Tetrahydrofolate | cytosol | 2.1.2.3 | ADE16 or ADE17 | -
IMP cyclohydrolase | H2O + IMP <-> 5 Formamido 1 5 phospho D ribosyl imidazole 4 carboxamide | cytosol | 2.1.2.3, 3.5.4.10 | ADE16 or ADE17 | -
Aspartate carbamoyltransferase | L_Aspartate + Carbamoyl_phosphate -> N Carbamoyl L aspartate + H + Phosphate | cytosol | 2.1.3.2 | URA2 | -
Dihydroorotase | S Dihydroorotate + H2O <-> N Carbamoyl L aspartate + H | cytosol | 3.5.2.3 | URA4 or URA2 | -
Dihydoorotic acid dehydrogenase  irreversible | S Dihydroorotate + O2 -> Hydrogen_peroxide + Orotate | cytosol | 1.3.99.11 | URA1 | -
Orotate phosphoribosyltransferase | Orotidine 5 phosphate + Diphosphate <-> Orotate + 5 Phospho alpha D ribose 1 diphosphate | cytosol | 2.4.2.10 | URA5 or URA10 | -
Glutamine phosphoribosyldiphosphate amidotransferase | L_Glutamine + H2O + 5 Phospho alpha D ribose 1 diphosphate -> L_Glutamate + Diphosphate + 5 Phospho beta D ribosylamine | cytosol | 2.4.2.14 | ADE4 | -
Phosphoribosylglycinamide synthase | ATP + Glycine + 5 Phospho beta D ribosylamine <-> ADP + N1 5 Phospho D ribosyl glycinamide + H + Phosphate | cytosol | 6.3.4.13 | ADE57 | -
Guanylate kinase  GMPdATP | dATP + GMP <-> dADP + GDP | cytosol | 2.7.4.8 | GUK1 | -
Orotidine-5'-phosphate decarboxylase | H + Orotidine 5 phosphate -> CO2 + UMP | cytosol | 4.1.1.23 | URA3 | -
Phosphoribosylformylglycinamidine synthase | ATP + N2 Formyl N1 5 phospho D ribosyl glycinamide + L_Glutamine + H2O -> ADP + 2 Formamido N1 5 phospho D ribosyl acetamidine + L_Glutamate + H + Phosphate | cytosol | 6.3.5.3 | ADE6 | -
Phosphoribosylaminoimidazole synthase | ATP + 2 Formamido N1 5 phospho D ribosyl acetamidine -> ADP + 5 amino 1 5 phospho D ribosyl imidazole + 2 H + Phosphate | cytosol | 6.3.3.1 | ADE57 | -

Genes: ADE13, ADE16, ADE17, URA2, URA1, URA4, GUK1, ADE4, URA3, URA5, URA10, ADE57, ADE6